Isoquinoline alkaloid biosynthesis in Myxococcus stipitatus (strain DSM 14675 / JCM 12634 / Mx s8)
Subsystem of Path2Models BMID000000142476, a genome-scale metabolic model of Myxococcus stipitatus (strain DSM 14675 / JCM 12634 / Mx s8). It holds 3 reactions and 6 genes.
The model assigns no subsystems; reactions are grouped by the KEGG pathway of their KEGG reaction, so a group may be only a fragment of its pathway. Arrows are two-way because the pipeline did not curate directions.

1. 4-(2-Aminoethyl)-1,2-benzenediol:oxygen oxidoreductase(deaminating)(flavin-containing), EC 1.4.3.21, 1.4.3.4, 1.4.3.6, 1.4.9.2
   H2O + dopamine + dioxygen ⇌ 3,4-dihydroxyphenylacetaldehyde + NH4(+) + hydrogen peroxide  (intracellular)
   Genes: MYSTI_02030

2. L-Tyrosine:oxygen oxidoreductase (deaminating), EC 1.4.3.2
   H(+) + H2O + dioxygen + L-tyrosine zwitterion ⇌ H(+) + NH4(+) + 3-(4-hydroxyphenyl)pyruvate + hydrogen peroxide  (intracellular)
   Genes: MYSTI_00520 or MYSTI_01815 or MYSTI_03722 or MYSTI_03888 or MYSTI_04546

3. L-tyrosine:2-oxoglutarate aminotransferase, EC 2.6.1.1, 2.6.1.5, 2.6.1.57, 2.6.1.9
   2-oxoglutarate + L-tyrosine zwitterion ⇌ 3-(4-hydroxyphenyl)pyruvate + L-glutamate  (intracellular)
   Genes: MYSTI_00520 or MYSTI_04546 or MYSTI_01815 or MYSTI_03722 or MYSTI_03888

Genes: MYSTI_02030, MYSTI_00520, MYSTI_04546, MYSTI_01815, MYSTI_03722, MYSTI_03888